1144317.0 (lanl/friendlyNets): Fatty Acid Degradation
Organism: Acidovorax sp. CF316
12 reactions and 52 genes.
The model file names no subsystems; reactions are grouped by the subsystem or pathway that their identifiers have in BiGG, VMH, KEGG or MetaCyc, so a group may be only a fragment of its pathway.

1. Octanoyl-CoA:oxygen 2-oxidoreductase (rxn02679_c0), EC 1.3.3.6, 1.3.99.-, 1.3.99.13
   Octanoyl-CoA + FAD + H+ ⇌ (2E)-Octenoyl-CoA + FADH2  (cytosol)
   Genes: EJE50908.1 or EJE49086.1 or EJE50341.1 or EJE49140.1 or EJE51262.1 or EJE52731.1 or EJE50335.1 or EJE49191.1 or EJE48393.1 or EJE50718.1 or EJE53729.1 or EJE55062.1 or EJE53401.1 or EJE53315.1 or EJE52892.1

2. (S)-3-Hydroxybutanoyl-CoA:NAD+ oxidoreductase (rxn01451_c0), EC 1.1.1.211, 1.1.1.35
   NAD + (S)-3-Hydroxybutyryl-CoA ⇌ NADH + H+ + Acetoacetyl-CoA  (cytosol)
   Genes: EJE52894.1 or EJE53410.1 or EJE49334.1 or EJE48398.1 or EJE50722.1 or EJE49014.1 or EJE52894.1 or EJE53364.1 or EJE52732.1 or EJE54909.1 or EJE50721.1 or EJE50485.1 or EJE53361.1 or EJE53248.1 or EJE49943.1 or EJE48899.1 or EJE50808.1 or EJE53410.1 or EJE53350.1 or EJE51222.1 or EJE48952.1 or EJE50599.1 or EJE48687.1 or EJE50079.1 or EJE54436.1 or EJE49019.1 or EJE50722.1

3. Acetyl-CoA:acetyl-CoA C-acetyltransferase (rxn00178_c0), EC 2.3.1.9
   2 Acetyl-CoA ⇌ CoA + Acetoacetyl-CoA  (cytosol)
   Genes: EJE53409.1 or EJE50486.1 or EJE48397.1 or EJE53355.1 or EJE49083.1 or EJE52893.1 or EJE54034.1 or EJE48688.1 or EJE53409.1 or EJE50486.1 or EJE49988.1 or EJE48397.1 or EJE53355.1 or EJE52893.1 or EJE54034.1 or EJE51615.1 or EJE48688.1 or EJE49136.1

4. Lauroyl-CoA:(acceptor) 2,3-oxidoreductase (rxn02720_c0), EC 1.3.3.6, 1.3.99.-, 1.3.99.13
   Lauroyl-CoA + FAD + H+ ⇌ (2E)-Dodecenoyl-CoA + FADH2  (cytosol)
   Genes: EJE50908.1 or EJE49086.1 or EJE50341.1 or EJE49140.1 or EJE51262.1 or EJE52731.1 or EJE50335.1 or EJE49191.1 or EJE48393.1 or EJE50718.1 or EJE53729.1 or EJE55062.1 or EJE53401.1 or EJE53315.1 or EJE52892.1

5. Decanoyl-CoA:(acceptor) 2,3-oxidoreductase (rxn03253_c0), EC 1.3.3.6, 1.3.99.-, 1.3.99.13
   Decanoyl-CoA + FAD + H+ ⇌ FADH2 + (2E)-Decenoyl-CoA  (cytosol)
   Genes: EJE50908.1 or EJE49086.1 or EJE50341.1 or EJE49140.1 or EJE51262.1 or EJE52731.1 or EJE50335.1 or EJE49191.1 or EJE48393.1 or EJE50718.1 or EJE53729.1 or EJE55062.1 or EJE53401.1 or EJE53315.1 or EJE52892.1

6. Glutaryl-CoA:(acceptor) 2,3-oxidoreductase (decarboxylating) (rxn01802_c0), EC 1.3.99.7
   Glutaryl-CoA + FAD + H+ → Crotonyl-CoA + CO2 + FADH2  (cytosol)
   Genes: EJE50341.1 or EJE49140.1 or EJE51262.1 or EJE52731.1 or EJE50335.1 or EJE49191.1 or EJE48393.1 or EJE50718.1 or EJE53729.1 or EJE55062.1 or EJE53401.1 or EJE52176.1

7. Butanoyl-CoA:oxygen 2-oxidoreductase (rxn00872_c0), EC 1.3.3.6, 1.3.8.1, 1.3.99.-
   Crotonyl-CoA + FADH2 → Butyryl-CoA + FAD + H+  (cytosol)
   Genes: EJE48928.1 or EJE50908.1 or EJE49086.1 or EJE50341.1 or EJE49140.1 or EJE51262.1 or EJE52731.1 or EJE50335.1 or EJE49191.1 or EJE48393.1 or EJE50718.1 or EJE53729.1 or EJE55062.1 or EJE53401.1

8. (S)-3-Hydroxybutanoyl-CoA hydro-lyase (rxn02167_c0), EC 4.2.1.-, 4.2.1.17, 4.2.1.55
   (S)-3-Hydroxybutyryl-CoA ⇌ H2O + Crotonyl-CoA  (cytosol)
   Genes: EJE52894.1 or EJE53364.1 or EJE52732.1 or EJE54909.1 or EJE50721.1 or EJE50485.1 or EJE53361.1 or EJE53248.1 or EJE49943.1 or EJE48899.1 or EJE50808.1 or EJE53410.1 or EJE53350.1 or EJE51222.1 or EJE48952.1 or EJE50599.1 or EJE48687.1 or EJE50079.1 or EJE54436.1 or EJE49019.1 or EJE50722.1

9. Tetradecanoyl-CoA:(acceptor) 2,3-oxidoreductase (rxn02803_c0), EC 1.3.3.6, 1.3.99.-, 1.3.99.13
   FAD + H+ + Myristoyl-CoA ⇌ FADH2 + (2E)-Tetradecenoyl-CoA  (cytosol)
   Genes: EJE50341.1 or EJE49140.1 or EJE51262.1 or EJE52731.1 or EJE50335.1 or EJE49191.1 or EJE48393.1 or EJE50718.1 or EJE53729.1 or EJE55062.1 or EJE53401.1 or EJE53315.1 or EJE52892.1

10. (S)-3-Hydroxybutanoyl-CoA 3-epimerase (rxn02345_c0), EC 5.1.2.3
   (S)-3-Hydroxybutyryl-CoA ⇌ (R)-3-Hydroxybutanoyl-CoA  (cytosol)
   Genes: EJE53410.1 or EJE52894.1 or EJE48398.1

11. Palmitoyl-CoA:oxygen 2-oxidoreductase (rxn00946_c0), EC 1.3.3.6, 1.3.8.9, 1.3.99.-
   FAD + H+ + Palmitoyl-CoA ⇌ FADH2 + (2E)-Hexadecenoyl-CoA  (cytosol)
   Genes: EJE50908.1 or EJE49086.1 or EJE50341.1 or EJE49140.1 or EJE51262.1 or EJE52731.1 or EJE50335.1 or EJE49191.1 or EJE48393.1 or EJE50718.1 or EJE53729.1 or EJE55062.1 or EJE53401.1 or EJE53315.1 or EJE52892.1

12. Hexanoyl-CoA:(acceptor) 2,3-oxidoreductase (rxn03251_c0), EC 1.3.3.6, 1.3.8.1, 1.3.99.-
   FAD + H+ + Hexanoyl-CoA ⇌ FADH2 + (2E)-Hexenoyl-CoA  (cytosol)
   Genes: EJE50908.1 or EJE49086.1 or EJE50341.1 or EJE49140.1 or EJE51262.1 or EJE52731.1 or EJE50335.1 or EJE49191.1 or EJE48393.1 or EJE50718.1 or EJE53729.1 or EJE55062.1 or EJE53401.1 or EJE53315.1 or EJE52892.1

Genes: EJE50908.1, EJE49086.1, EJE50341.1, EJE49140.1, EJE51262.1, EJE52731.1, EJE50335.1, EJE49191.1, EJE48393.1, EJE50718.1, EJE53729.1, EJE55062.1, EJE53401.1, EJE53315.1, EJE52892.1, EJE52894.1, EJE53410.1, EJE49334.1, EJE48398.1, EJE50722.1, EJE49014.1, EJE53364.1, EJE52732.1, EJE54909.1, EJE50721.1, EJE50485.1, EJE53361.1, EJE53248.1, EJE49943.1, EJE48899.1, EJE50808.1, EJE53350.1, EJE51222.1, EJE48952.1, EJE50599.1, EJE48687.1, EJE50079.1, EJE54436.1, EJE49019.1, EJE53409.1, EJE50486.1, EJE48397.1, EJE53355.1, EJE49083.1, EJE52893.1, EJE54034.1, EJE48688.1, EJE49988.1, EJE51615.1, EJE49136.1, EJE52176.1, EJE48928.1